One subsystem of Model Exported from COBRA Toolbox (emilpaulitz/PCM), a genome-scale metabolic model of an organism or community that the file does not name: 7 reactions and 2 genes.

reaction | equation | compartment | EC | gene rule | PMID
pyridoxamine-5'-phosphate:oxygen oxidoreductase (deaminating) | H2O, water + O2, oxygen + H+, proton + Pyridoxamine phosphate => Ammonia + Hydrogen peroxide + Pyridoxal phosphate | chloroplast | 1.4.3.5 | At5g49970 | -
pyridoxine 5'-phosphate:oxygen oxidoreductase | O2, oxygen + Pyridoxine phosphate => Hydrogen peroxide + Pyridoxal phosphate | chloroplast | 1.4.3.5 | At5g49970 | -
pyridoxine:NADP+ 4-oxidoreductase | NADP+ + Pyridoxine <=> NADPH + H+, proton + Pyridoxal | chloroplast | 1.1.1.65 | At5g53580 | -
ATP:pyridoxal 5'-phosphotransferase | Adenosine 5-triphosphate + H+, proton + Pyridoxal => Adenosine 5-diphosphate + Pyridoxal phosphate | chloroplast | 2.7.1.35 | - | -
ATP:pyridoxine 5'-phosphotransferase | Adenosine 5-triphosphate + H+, proton + Pyridoxine => Adenosine 5-diphosphate + Pyridoxine phosphate | chloroplast | 2.7.1.35 | - | -
pyridoxine-5'-phosphate phosphohydrolase | H2O, water + Pyridoxine phosphate => Orthophosphate + 2 H+, proton + Pyridoxine | chloroplast | 3.1.3.74 | - | -
ATP:pyridoxal 5'-phosphotransferase | Adenosine 5-triphosphate + H+, proton + Pyridoxamine => Adenosine 5-diphosphate + Pyridoxamine phosphate | chloroplast | 2.7.1.35 | - | -

Subsystem: MetaCyc:pyridoxal 5'-phosphate salvage II (plants)